Model Exported from COBRA Toolbox (emilpaulitz/PCM): terpenoid backbone biosynthesis, MEP/DOXP pathway
Organism: Arabidopsis thaliana
6 reactions and 26 genes.

1. 1-deoxy-D-xylulose-5-phosphate_isomeroreductase (DXPRI_h), EC 1.1.1.267
   NADP+ + 2-C-Methyl-D-erythritol_4-phosphate <=> NADPH + H+, proton + 1-Deoxy-D-xylulose_5-phosphate  (chloroplast)
   Genes: DXR or lcl_NC_003076.8_prot_NP_001190600.1_10031 or lcl_NC_003076.8_prot_NP_201085.1_10030

2. 1-deoxy-D-xylulose-5-phosphate_synthase (DXS_h), EC 2.2.1.7
   Pyruvate + H+, proton + Glyceraldehyde 3-phosphate => CO2, carbon dioxide + 1-Deoxy-D-xylulose_5-phosphate  (chloroplast)
   Genes: DXPS1 or lcl_NC_003074.8_prot_NP_001327775.1_4037 or lcl_NC_003074.8_prot_NP_566686.2_4038 or lcl_NC_003074.8_prot_NP_850620.2_4039 or lcl_NC_003075.7_prot_NP_193291.1_2542

3. 2-C-methyl-D-erythritol 4-phosphate cytidylyltransferase (MEPCT_h), EC 2.7.7.60
   Cytidine triphosphate + H+, proton + 2-C-Methyl-D-erythritol_4-phosphate <=> Diphosphate, Pyrophosphate + 4-Cytidine_5-diphospho-2-C-methyl-D-erythritol  (chloroplast)
   Genes: ISPD or lcl_NC_003071.7_prot_NP_001325418.1_288 or lcl_NC_003071.7_prot_NP_565286.1_289

4. CDP-ME_kinase (CDPMEK_h), EC 2.7.1.148
   Adenosine 5-triphosphate + 4-Cytidine_5-diphospho-2-C-methyl-D-erythritol => Adenosine 5-diphosphate + H+, proton + 2-Phospho-4-cytidine_5-diphospho-2-C-methyl-D-erythritol  (chloroplast)
   Genes: CDPMEK or lcl_NC_003071.7_prot_NP_180261.1_3471

5. (E)-4-hydroxy-3-methylbut-2-enyl-diphosphate synthase (HMEPS_h), EC 1.17.7.1
   H+, proton + 2 Reduced ferredoxin + 2-C-Methyl-D-erythritol 2 4-cyclodiphosphate => H2O, water + 2 Oxidized ferredoxin + [PR0101] 1-Hydroxy-2-methyl-2-butenyl_4-diphosphate  (chloroplast)
   Genes: HDS or lcl_NC_003076.8_prot_NP_001119467.1_9609 or lcl_NC_003076.8_prot_NP_001332136.1_9608 or lcl_NC_003076.8_prot_NP_001332137.1_9607 or lcl_NC_003076.8_prot_NP_200868.2_9606 or lcl_NC_003076.8_prot_NP_851233.1_9605

6. dimethylallyltranstransferase_d0 (DMAT_h), EC 2.5.1.1
   [PR0101] Isopentenyl_diphosphate + Dimethylallyl_diphosphate => Diphosphate, Pyrophosphate + Geranyl_diphosphate  (chloroplast)
   Genes: AT2G18620 or GGPS3 or AT3G29430 or AT3G32040 or GGPS1 or lcl_NC_003071.7_prot_NP_001031483.1_4951 or lcl_NC_003071.7_prot_NP_850234.1_4952